Riboflavin metabolism in Marinobacter nauticus ATCC 49840
Subsystem of KBase model GCF_000284615.1, a genome-scale metabolic model of Marinobacter nauticus ATCC 49840. It holds 9 reactions and 7 genes.
The model file names no subsystems; reactions are grouped by the subsystem or pathway that their identifiers have in BiGG, VMH, KEGG or MetaCyc, so a group may be only a fragment of its pathway.

- D-Ribulose5-phosphate -> Formate + H+ + 3-4-dihydroxy-2-butanone4-phosphate in the cytosol. D-ribulose 5-phosphate formate-lyase (L-3,4-dihydroxybutan-2-one 4-phosphate-forming) (EC 4.1.99.12), encoded by ribA [MARHY_RS03865] and ribBA [MARHY_RS03430]. KEGG R07281.
- 4--1-D-Ribitylamino-5-aminouracil + 3-4-dihydroxy-2-butanone4-phosphate <-> 2 H2O + Phosphate + H+ + 6-7-Dimethyl-8--1-D-ribityllumazine in the cytosol. 5-amino-6-(D-ribitylamino)uracil butanedionetransferase (EC 2.5.1.78), encoded by ribH [MARHY_RS03435]. KEGG R04457.
- H+ + 2 6-7-Dimethyl-8--1-D-ribityllumazine -> Riboflavin + 4--1-D-Ribitylamino-5-aminouracil in the cytosol. 6,7-Dimethyl-8-(1-D-ribityl)lumazine:6,7-dimethyl-8-(1-D-ribityl)lumazine 2,3-butanediyltransferase (EC 2.5.1.9), encoded by MARHY_RS06515. KEGG R00066.
- ATP + Riboflavin <-> ADP + FMN + H+ in the cytosol. ATP:riboflavin 5'-phosphotransferase (EC 2.7.1.26), encoded by ribF [MARHY_RS03515]. KEGG R00549.
- ATP + FMN -> PPi + FAD in the cytosol. ATP:FMN adenylyltransferase (EC 2.7.7.2), encoded by ribF [MARHY_RS03515]. KEGG R00161.
- 3 H2O + GTP -> PPi + Formate + 3 H+ + 2,5-Diamino-6-(5'-phosphoribosylamino)-4-pyrimidineone in the cytosol. GTP 7,8-8,9-dihydrolase (diphosphate-forming) (EC 3.5.4.25), encoded by ribA [MARHY_RS03865] and ribBA [MARHY_RS03430]. KEGG R00425.
- H2O + H+ + 2,5-Diamino-6-(5'-phosphoribosylamino)-4-pyrimidineone -> NH3 + 5-Amino-6--5-phosphoribosylaminouracil in the cytosol. 2,5-Diamino-6-hydroxy-4-(5-phosphoribosylamino)-pyrimidine 2-aminohydrolase (EC 3.5.4.26), encoded by MARHY_RS07785 and ribD [MARHY_RS03425]. KEGG R03459.
- NADP + 5-Amino-6--5-phosphoribitylaminouracil <-> NADPH + H+ + 5-Amino-6--5-phosphoribosylaminouracil in the cytosol. 5-amino-6-(5-phosphoribitylamino)uracil:NADP+ 1'-oxidoreductase (EC 1.1.1.193), encoded by MARHY_RS07785 and ribD [MARHY_RS03425]. KEGG R03458.
- H2O + 5-Amino-6--5-phosphoribitylaminouracil -> Phosphate + 4--1-D-Ribitylamino-5-aminouracil in the cytosol. pyrimidine phosphatase (EC 3.1.3.-, 3.1.3.104), no gene assigned. KEGG R07280.

Genes: ribA, ribBA, ribF, ribH, MARHY_RS06515, MARHY_RS07785, ribD